One subsystem of Th17_Cell_SpecificModel (HelikarLab/COMO), a genome-scale metabolic model of Homo sapiens: 924 reactions and 124 genes (part 5 of 5).

reaction | equation | compartment | EC | gene rule | PMID
Fatty Acid Transport via Diffusion | 9Z,12Z,15Z,18Z-Tetracosatetraenoic Acid [extracellular] <-> 9Z,12Z,15Z,18Z-Tetracosatetraenoic Acid [cytoplasm] | several | - | - | -
HMR 0423 | Adenosine Triphosphate [cytoplasm] + Water [cytoplasm] + 6Z,9Z,12Z,15Z,18Z-Tetracosapentaenoic Acid [cytoplasm] -> Adenosine Diphosphate [cytoplasm] + Proton [cytoplasm] + Orthophosphate [cytoplasm] + 6Z,9Z,12Z,15Z,18Z-Tetracosapentaenoic Acid [extracellular] | several | - | ABCA1 | -
Fatty Acid Transport via Diffusion | 6Z,9Z,12Z,15Z,18Z-Tetracosapentaenoic Acid [extracellular] <-> 6Z,9Z,12Z,15Z,18Z-Tetracosapentaenoic Acid [cytoplasm] | several | - | - | -
HMR 0428 | 11Z,14Z-Eicosadienoic Acid [extracellular] -> 11Z,14Z-Eicosadienoic Acid [cytoplasm] | several | - | SLC27A6 or FABP3 or SLC27A1 or CD36 or SLC27A3 or FABP2 or FABP1 or FABP7 or FABP5 or SLC27A4 or FABP6 or FABP4 or FABP12 or FABP9 | -
HMR 0431 | 11Z,14Z-Eicosadienoic Acid [cytoplasm] + Adenosine Triphosphate [cytoplasm] + Water [cytoplasm] -> 11Z,14Z-Eicosadienoic Acid [extracellular] + Adenosine Diphosphate [cytoplasm] + Proton [cytoplasm] + Orthophosphate [cytoplasm] | several | - | ABCA1 | -
HMR 0432 | 13Z,16Z-Docosadienoic Acid [extracellular] -> 13Z,16Z-Docosadienoic Acid [cytoplasm] | several | - | SLC27A6 or FABP3 or SLC27A1 or CD36 or SLC27A3 or FABP2 or FABP1 or FABP7 or FABP5 or SLC27A4 or FABP6 or FABP4 or FABP12 or FABP9 | -
HMR 0435 | 13Z,16Z-Docosadienoic Acid [cytoplasm] + Adenosine Triphosphate [cytoplasm] + Water [cytoplasm] -> 13Z,16Z-Docosadienoic Acid [extracellular] + Adenosine Diphosphate [cytoplasm] + Proton [cytoplasm] + Orthophosphate [cytoplasm] | several | - | ABCA1 | -
HMR 0436 | 10Z,13Z,16Z-Docosatriynoic Acid [extracellular] -> 10Z,13Z,16Z-Docosatriynoic Acid [cytoplasm] | several | - | SLC27A6 or FABP3 or SLC27A1 or CD36 or SLC27A3 or FABP2 or FABP1 or FABP7 or FABP5 or SLC27A4 or FABP6 or FABP4 or FABP12 or FABP9 | -
HMR 0439 | 10Z,13Z,16Z-Docosatriynoic Acid [cytoplasm] + Adenosine Triphosphate [cytoplasm] + Water [cytoplasm] -> 10Z,13Z,16Z-Docosatriynoic Acid [extracellular] + Adenosine Diphosphate [cytoplasm] + Proton [cytoplasm] + Orthophosphate [cytoplasm] | several | - | ABCA1 | -
HMR 0469 | Adenosine Triphosphate [cytoplasm] + Water [cytoplasm] + Phosphatidylethanolamine [cytoplasm] -> Adenosine Diphosphate [cytoplasm] + Proton [cytoplasm] + Phosphatidylethanolamine [extracellular] + Orthophosphate [cytoplasm] | several | - | - | -
Phosphatidylethanolamine Flippase | Adenosine Triphosphate [cytoplasm] + Water [cytoplasm] + Phosphatidylethanolamine [extracellular] -> Adenosine Diphosphate [cytoplasm] + Proton [cytoplasm] + Phosphatidylethanolamine [cytoplasm] + Orthophosphate [cytoplasm] | several | 3.6.3.1 | ATP8A1 or ATP10A or ABCB4 | 10856717
Phosphatidylethanolamine Transport | Phosphatidylethanolamine [extracellular] <-> Phosphatidylethanolamine [cytoplasm] | several | - | - | -
Linoleic Acid (N-C18:2) Transport in via Diffusion | Linoleate [extracellular] <-> Linoleate [cytoplasm] | several | - | SLC27A5 | -
ATP-Binding Cassette (ABC) Tcdb:3.A.1.211.1 | Adenosine Triphosphate [cytoplasm] + Water [cytoplasm] + Linoleate [cytoplasm] -> Adenosine Diphosphate [cytoplasm] + Proton [cytoplasm] + Linoleate [extracellular] + Orthophosphate [cytoplasm] | several | 1.3.3.6 | ABCA1 | -
Fatty Acid Transport via Diffusion | Alpha-Linolenate [extracellular] <-> Alpha-Linolenate [cytoplasm] | several | - | SLC27A5 | -
ATP-Binding Cassette (ABC) Tcdb:3.A.1.211.1 | Adenosine Triphosphate [cytoplasm] + Water [cytoplasm] + Alpha-Linolenate [cytoplasm] -> Adenosine Diphosphate [cytoplasm] + Proton [cytoplasm] + Alpha-Linolenate [extracellular] + Orthophosphate [cytoplasm] | several | - | ABCA1 | -
Fatty Acid Transport via Diffusion | Gamma-Linolenate [extracellular] <-> Gamma-Linolenate [cytoplasm] | several | - | SLC27A5 | -
ATP-Binding Cassette (ABC) Tcdb:3.A.1.211.1 | Adenosine Triphosphate [cytoplasm] + Water [cytoplasm] + Gamma-Linolenate [cytoplasm] -> Adenosine Diphosphate [cytoplasm] + Proton [cytoplasm] + Gamma-Linolenate [extracellular] + Orthophosphate [cytoplasm] | several | - | ABCA1 | -
Transport of Metanephrine | Metanephrine [extracellular] <-> Metanephrine [cytoplasm] | several | - | - | -
Metanephrine Secretion via Secretory Vesicle (ATP Driven) | Adenosine Triphosphate [cytoplasm] + Water [cytoplasm] + Metanephrine [cytoplasm] -> Adenosine Diphosphate [cytoplasm] + Proton [cytoplasm] + Metanephrine [extracellular] + Orthophosphate [cytoplasm] | several | 1.1.1.37 | - | -
Transport of L-Normetanephrine | L-Normetanephrine [extracellular] <-> L-Normetanephrine [cytoplasm] | several | - | - | -
L-Normetanephrine Seceretion via Secretory Vesicle (ATP Driven) | 2 Adenosine Triphosphate [cytoplasm] + 2 Water [cytoplasm] + 3 L-Normetanephrine [cytoplasm] -> 2 Adenosine Diphosphate [cytoplasm] + 2 Proton [cytoplasm] + 3 L-Normetanephrine [extracellular] + 2 Orthophosphate [cytoplasm] | several | - | - | -
Transport of 1-Alkyl 2-Acteylglycerol 3-Phosphocholine | Adenosine Triphosphate [cytoplasm] + Water [cytoplasm] + 1-Alkyl 2-Acteylglycerol 3-Phosphocholine [cytoplasm] -> Adenosine Diphosphate [cytoplasm] + Proton [cytoplasm] + 1-Alkyl 2-Acteylglycerol 3-Phosphocholine [extracellular] + Orthophosphate [cytoplasm] | several | 3.6.3.44, 3.6.3.1 | ABCB4 or ABCA1 or ATP8B1 or ATP8B2 or ATP10A | -
1-Alkyl 2-Acteylglycerol 3-Phosphocholine Transport, Vescicular | 1-Alkyl 2-Acteylglycerol 3-Phosphocholine [extracellular] -> 1-Alkyl 2-Acteylglycerol 3-Phosphocholine [cytoplasm] | several | - | - | -
Transport of 1-Docosahexenoylglycerophosphocholine (Delta 4, 7, 10, 13, 16, 19), Sn1-Lpc (22:6) | Adenosine Triphosphate [cytoplasm] + Water [cytoplasm] + 1-Docosahexenoylglycerophosphocholine (Delta 4, 7, 10, 13, 16, 19), Sn1-Lpc (22:6) [cytoplasm] -> Adenosine Diphosphate [cytoplasm] + Proton [cytoplasm] + 1-Docosahexenoylglycerophosphocholine (Delta 4, 7, 10, 13, 16, 19), Sn1-Lpc (22:6) [extracellular] + Orthophosphate [cytoplasm] | several | 3.6.3.44, 3.6.3.1 | ABCB4 or ABCA1 or ATP8B1 or ATP8B2 or ATP10A | -
Transport of 1-Docosahexenoylglycerophosphocholine (Delta 4, 7, 10, 13, 16, 19), Sn1-Lpc (22:6), Vescicular | 1-Docosahexenoylglycerophosphocholine (Delta 4, 7, 10, 13, 16, 19), Sn1-Lpc (22:6) [extracellular] -> 1-Docosahexenoylglycerophosphocholine (Delta 4, 7, 10, 13, 16, 19), Sn1-Lpc (22:6) [cytoplasm] | several | 3.6.3.44, 3.6.3.1 | - | -
Transport of 2-Linoleoylglycerophosphocholine | Adenosine Triphosphate [cytoplasm] + Water [cytoplasm] + 2-Linoleoylglycerophosphocholine [cytoplasm] -> Adenosine Diphosphate [cytoplasm] + Proton [cytoplasm] + 2-Linoleoylglycerophosphocholine [extracellular] + Orthophosphate [cytoplasm] | several | 3.6.3.44, 3.6.3.1 | ABCB4 or ABCA1 or ATP8B1 or ATP8B2 or ATP10A | -
Transport of 2-Linoleoylglycerophosphocholine, Vescicular | 2-Linoleoylglycerophosphocholine [extracellular] -> 2-Linoleoylglycerophosphocholine [cytoplasm] | several | - | - | -
Transport of 2-Oleoylglycerophosphocholine | Adenosine Triphosphate [cytoplasm] + Water [cytoplasm] + 2-Oleoylglycerophosphocholine [cytoplasm] -> Adenosine Diphosphate [cytoplasm] + Proton [cytoplasm] + 2-Oleoylglycerophosphocholine [extracellular] + Orthophosphate [cytoplasm] | several | 3.6.3.44, 3.6.3.1 | ABCB4 or ABCA1 or ATP8B1 or ATP8B2 or ATP10A | -
Transport of 2-Oleoylglycerophosphocholine, Vescicular | 2-Oleoylglycerophosphocholine [extracellular] -> 2-Oleoylglycerophosphocholine [cytoplasm] | several | - | - | -
Transport of 2-Stearoylglycerophosphocholine | Adenosine Triphosphate [cytoplasm] + Water [cytoplasm] + 2-Stearoylglycerophosphocholine [cytoplasm] -> Adenosine Diphosphate [cytoplasm] + Proton [cytoplasm] + 2-Stearoylglycerophosphocholine [extracellular] + Orthophosphate [cytoplasm] | several | 3.6.3.44, 3.6.3.1 | ABCB4 or ABCA1 or ATP8B1 or ATP8B2 or ATP10A | -
Transport of 2-Stearoylglycerophosphocholine, Vescicular | 2-Stearoylglycerophosphocholine [extracellular] -> 2-Stearoylglycerophosphocholine [cytoplasm] | several | - | - | -
Transport of 1-Arachidonoyl-Glycero-3-Phosphocholine | Adenosine Triphosphate [cytoplasm] + Water [cytoplasm] + 1-Arachidonoyl-Glycero-3-Phosphocholine [cytoplasm] -> Adenosine Diphosphate [cytoplasm] + Proton [cytoplasm] + 1-Arachidonoyl-Glycero-3-Phosphocholine [extracellular] + Orthophosphate [cytoplasm] | several | 3.6.3.44, 3.6.3.1 | ABCB4 or ABCA1 or ATP8B1 or ATP8B2 or ATP10A | -
Transport of 1-Arachidonoyl-Glycero-3-Phosphocholine, Vescicular | 1-Arachidonoyl-Glycero-3-Phosphocholine [extracellular] -> 1-Arachidonoyl-Glycero-3-Phosphocholine [cytoplasm] | several | - | - | -
Transport of 1-Docosahexaenoylglycerophosphocholine | Adenosine Triphosphate [cytoplasm] + Water [cytoplasm] + 1-Docosahexaenoylglycerophosphocholine [cytoplasm] -> Adenosine Diphosphate [cytoplasm] + Proton [cytoplasm] + 1-Docosahexaenoylglycerophosphocholine [extracellular] + Orthophosphate [cytoplasm] | several | 3.6.3.44, 3.6.3.1 | ABCB4 or ABCA1 or ATP8B1 or ATP8B2 or ATP10A | -
Transport of 1-Docosahexaenoylglycerophosphocholine, Vescicular | 1-Docosahexaenoylglycerophosphocholine [extracellular] -> 1-Docosahexaenoylglycerophosphocholine [cytoplasm] | several | - | - | -
Transport of 1-Eicosadienoylglycerophosphocholine (Delta 11, 14) | Adenosine Triphosphate [cytoplasm] + Water [cytoplasm] + 1-Eicosadienoylglycerophosphocholine (Delta 11,14) [cytoplasm] -> Adenosine Diphosphate [cytoplasm] + Proton [cytoplasm] + 1-Eicosadienoylglycerophosphocholine (Delta 11,14) [extracellular] + Orthophosphate [cytoplasm] | several | 3.6.3.44, 3.6.3.1 | ABCB4 or ABCA1 or ATP8B1 or ATP8B2 or ATP10A | -
Transport of 1-Eicosadienoylglycerophosphocholine (Delta 11, 14), Vescicular | 1-Eicosadienoylglycerophosphocholine (Delta 11,14) [extracellular] -> 1-Eicosadienoylglycerophosphocholine (Delta 11,14) [cytoplasm] | several | - | - | -
Transport of 1-Eicosatrienoylglycerophosphocholine (Delta 11, 14, 17) | Adenosine Triphosphate [cytoplasm] + Water [cytoplasm] + 1-Eicosatrienoylglycerophosphocholine (Delta 11, 14, 17) [cytoplasm] -> Adenosine Diphosphate [cytoplasm] + Proton [cytoplasm] + 1-Eicosatrienoylglycerophosphocholine (Delta 11, 14, 17) [extracellular] + Orthophosphate [cytoplasm] | several | 3.6.3.44, 3.6.3.1 | ABCB4 or ABCA1 or ATP8B1 or ATP8B2 or ATP10A | -
Transport of 1-Eicosatrienoylglycerophosphocholine (Delta 11, 14, 17), Vescicular | 1-Eicosatrienoylglycerophosphocholine (Delta 11, 14, 17) [extracellular] -> 1-Eicosatrienoylglycerophosphocholine (Delta 11, 14, 17) [cytoplasm] | several | - | - | -
Transport of 1-Heptadecanoylglycerophosphocholine | Adenosine Triphosphate [cytoplasm] + Water [cytoplasm] + 1-Heptadecanoylglycerophosphocholine [cytoplasm] -> Adenosine Diphosphate [cytoplasm] + Proton [cytoplasm] + 1-Heptadecanoylglycerophosphocholine [extracellular] + Orthophosphate [cytoplasm] | several | 3.6.3.44, 3.6.3.1 | ABCB4 or ABCA1 or ATP8B1 or ATP8B2 or ATP10A | -
Transport of 1-Heptadecanoylglycerophosphocholine, Vescicular | 1-Heptadecanoylglycerophosphocholine [extracellular] -> 1-Heptadecanoylglycerophosphocholine [cytoplasm] | several | - | - | -
Transport of 1-Linoleoylglycerophosphocholine (Delta 9, 12) | Adenosine Triphosphate [cytoplasm] + Water [cytoplasm] + 1-Linoleoylglycerophosphocholine (Delta 9,12) [cytoplasm] -> Adenosine Diphosphate [cytoplasm] + Proton [cytoplasm] + 1-Linoleoylglycerophosphocholine (Delta 9,12) [extracellular] + Orthophosphate [cytoplasm] | several | 3.6.3.44, 3.6.3.1 | ABCB4 or ABCA1 or ATP8B1 or ATP8B2 or ATP10A | -
Transport of 1-Linoleoylglycerophosphocholine (Delta 9, 12), Vescicular | 1-Linoleoylglycerophosphocholine (Delta 9,12) [extracellular] -> 1-Linoleoylglycerophosphocholine (Delta 9,12) [cytoplasm] | several | 3.6.3.44, 3.6.3.1 | - | -
Transport of 1-Myristoylglycerophosphocholine | Adenosine Triphosphate [cytoplasm] + Water [cytoplasm] + 1-Myristoylglycerophosphocholine [cytoplasm] -> Adenosine Diphosphate [cytoplasm] + Proton [cytoplasm] + 1-Myristoylglycerophosphocholine [extracellular] + Orthophosphate [cytoplasm] | several | 3.6.3.44, 3.6.3.1 | ABCB4 or ABCA1 or ATP8B1 or ATP8B2 or ATP10A | -
Transport of 1-Myristoylglycerophosphocholine, Vescicular | 1-Myristoylglycerophosphocholine [extracellular] -> 1-Myristoylglycerophosphocholine [cytoplasm] | several | - | - | -
Transport of 1-Pentadecanoylglycerophosphocholine, Sn1-Lpc (15:0) | Adenosine Triphosphate [cytoplasm] + Water [cytoplasm] + 1-Pentadecanoylglycerophosphocholine, Sn1-Lpc (15:0) [cytoplasm] -> Adenosine Diphosphate [cytoplasm] + Proton [cytoplasm] + 1-Pentadecanoylglycerophosphocholine, Sn1-Lpc (15:0) [extracellular] + Orthophosphate [cytoplasm] | several | 3.6.3.44, 3.6.3.1 | ABCB4 or ABCA1 or ATP8B1 or ATP8B2 or ATP10A | -
Transport of 1-Pentadecanoylglycerophosphocholine, Sn1-Lpc (15:0), Vescicular | 1-Pentadecanoylglycerophosphocholine, Sn1-Lpc (15:0) [extracellular] -> 1-Pentadecanoylglycerophosphocholine, Sn1-Lpc (15:0) [cytoplasm] | several | - | - | -
Transport of 1-Octadeca-Trienoylglycerophosphocholine, Sn1-Lpc (18:3, Delta 9, 12, 15) | Adenosine Triphosphate [cytoplasm] + Water [cytoplasm] + 1-Octadeca-Trienoylglycerophosphocholine, Sn1-Lpc (18:3, Delta 9, 12, 15) [cytoplasm] -> Adenosine Diphosphate [cytoplasm] + Proton [cytoplasm] + 1-Octadeca-Trienoylglycerophosphocholine, Sn1-Lpc (18:3, Delta 9, 12, 15) [extracellular] + Orthophosphate [cytoplasm] | several | 3.6.3.44, 3.6.3.1 | ABCB4 or ABCA1 or ATP8B1 or ATP8B2 or ATP10A | -
Transport of 1-Octadeca-Trienoylglycerophosphocholine, Sn1-Lpc (18:3, Delta 9, 12, 15), Vescicular | 1-Octadeca-Trienoylglycerophosphocholine, Sn1-Lpc (18:3, Delta 9, 12, 15) [extracellular] -> 1-Octadeca-Trienoylglycerophosphocholine, Sn1-Lpc (18:3, Delta 9, 12, 15) [cytoplasm] | several | - | - | -
Transport of 1-Octadeca-Trienoylglycerophosphocholine, Sn1-Lpc (18:3, Delta 6, 9, 12) | Adenosine Triphosphate [cytoplasm] + Water [cytoplasm] + 1-Octadeca-Trienoylglycerophosphocholine, Sn1-Lpc (18:3, Delta 6, 9, 12) [cytoplasm] -> Adenosine Diphosphate [cytoplasm] + Proton [cytoplasm] + 1-Octadeca-Trienoylglycerophosphocholine, Sn1-Lpc (18:3, Delta 6, 9, 12) [extracellular] + Orthophosphate [cytoplasm] | several | 3.6.3.44, 3.6.3.1 | ABCB4 or ABCA1 or ATP8B1 or ATP8B2 or ATP10A | -
Transport of 1-Octadeca-Trienoylglycerophosphocholine, Sn1-Lpc (18:3, Delta 6, 9, 12), Vescicular | 1-Octadeca-Trienoylglycerophosphocholine, Sn1-Lpc (18:3, Delta 6, 9, 12) [extracellular] -> 1-Octadeca-Trienoylglycerophosphocholine, Sn1-Lpc (18:3, Delta 6, 9, 12) [cytoplasm] | several | - | - | -
Transport of 1-NoNADecanoylglycerophosphocholine, Sn1-Lpc (19:0) | Adenosine Triphosphate [cytoplasm] + Water [cytoplasm] + 1-Nonadecanoylglycerophosphocholine, Sn1-Lpc (19:0) [cytoplasm] -> Adenosine Diphosphate [cytoplasm] + Proton [cytoplasm] + 1-Nonadecanoylglycerophosphocholine, Sn1-Lpc (19:0) [extracellular] + Orthophosphate [cytoplasm] | several | 3.6.3.44, 3.6.3.1 | ABCB4 or ABCA1 or ATP8B1 or ATP8B2 or ATP10A | -
Transport of 1-NoNADecanoylglycerophosphocholine, Sn1-Lpc (19:0), Vescicular | 1-Nonadecanoylglycerophosphocholine, Sn1-Lpc (19:0) [extracellular] -> 1-Nonadecanoylglycerophosphocholine, Sn1-Lpc (19:0) [cytoplasm] | several | 3.6.3.44, 3.6.3.1 | - | -
Transport of 1-Eicosenoylglycerophosphocholine (Delta 11) , Sn1-Lpc (20:1) | Adenosine Triphosphate [cytoplasm] + Water [cytoplasm] + 1-Eicosenoylglycerophosphocholine (Delta 11) ,Sn1-Lpc (20:1) [cytoplasm] -> Adenosine Diphosphate [cytoplasm] + Proton [cytoplasm] + 1-Eicosenoylglycerophosphocholine (Delta 11) ,Sn1-Lpc (20:1) [extracellular] + Orthophosphate [cytoplasm] | several | 3.6.3.44, 3.6.3.1 | ABCB4 or ABCA1 or ATP8B1 or ATP8B2 or ATP10A | -
Transport of 1-Eicosenoylglycerophosphocholine (Delta 11) , Sn1-Lpc (20:1), Vescicular | 1-Eicosenoylglycerophosphocholine (Delta 11) ,Sn1-Lpc (20:1) [extracellular] -> 1-Eicosenoylglycerophosphocholine (Delta 11) ,Sn1-Lpc (20:1) [cytoplasm] | several | 3.6.3.44, 3.6.3.1 | - | -
Transport of 1-Dihomo-Linolenoylglycerophosphocholine (20:3, Delta 8, 11, 14), Lysopc A C20:3 | Adenosine Triphosphate [cytoplasm] + Water [cytoplasm] + 1-Dihomo-Linolenoylglycerophosphocholine (20:3, Delta 8, 11, 14), Lysopc A C20:3 [cytoplasm] -> Adenosine Diphosphate [cytoplasm] + Proton [cytoplasm] + 1-Dihomo-Linolenoylglycerophosphocholine (20:3, Delta 8, 11, 14), Lysopc A C20:3 [extracellular] + Orthophosphate [cytoplasm] | several | 3.6.3.44, 3.6.3.1 | ABCB4 or ABCA1 or ATP8B1 or ATP8B2 or ATP10A | -
Transport of 1-Dihomo-Linolenoylglycerophosphocholine (20:3, Delta 8, 11, 14), Lysopc A C20:3, Vescicular | 1-Dihomo-Linolenoylglycerophosphocholine (20:3, Delta 8, 11, 14), Lysopc A C20:3 [extracellular] -> 1-Dihomo-Linolenoylglycerophosphocholine (20:3, Delta 8, 11, 14), Lysopc A C20:3 [cytoplasm] | several | 3.6.3.44, 3.6.3.1 | - | -
Transport of 1-Eicosatetraenoylglycerophosphocholine (Delta 8, 11, 14, 17), Sn1-Lpc (20:4) | Adenosine Triphosphate [cytoplasm] + Water [cytoplasm] + 1-Eicosatetraenoylglycerophosphocholine (Delta 8, 11, 14, 17), Sn1-Lpc (20:4) [cytoplasm] -> Adenosine Diphosphate [cytoplasm] + Proton [cytoplasm] + 1-Eicosatetraenoylglycerophosphocholine (Delta 8, 11, 14, 17), Sn1-Lpc (20:4) [extracellular] + Orthophosphate [cytoplasm] | several | 3.6.3.44, 3.6.3.1 | ABCB4 or ABCA1 or ATP8B1 or ATP8B2 or ATP10A | -
Transport of 1-Eicosatetraenoylglycerophosphocholine (Delta 8, 11, 14, 17), Sn1-Lpc (20:4), Vescicular | 1-Eicosatetraenoylglycerophosphocholine (Delta 8, 11, 14, 17), Sn1-Lpc (20:4) [extracellular] -> 1-Eicosatetraenoylglycerophosphocholine (Delta 8, 11, 14, 17), Sn1-Lpc (20:4) [cytoplasm] | several | 3.6.3.44, 3.6.3.1 | - | -
Transport of 1-Eicosapentenoylglycerophosphocholine (Delta 5, 8, 11, 14, 17), Sn1-Lpc (20:5) | Adenosine Triphosphate [cytoplasm] + Water [cytoplasm] + 1-Eicosapentenoylglycerophosphocholine (Delta 5, 8, 11, 14, 17), Sn1-Lpc (20:5) [cytoplasm] -> Adenosine Diphosphate [cytoplasm] + Proton [cytoplasm] + 1-Eicosapentenoylglycerophosphocholine (Delta 5, 8, 11, 14, 17), Sn1-Lpc (20:5) [extracellular] + Orthophosphate [cytoplasm] | several | 3.6.3.44, 3.6.3.1 | ABCB4 or ABCA1 or ATP8B1 or ATP8B2 or ATP10A | -
Transport of 1-Eicosapentenoylglycerophosphocholine (Delta 5, 8, 11, 14, 17), Sn1-Lpc (20:5), Vescicular | 1-Eicosapentenoylglycerophosphocholine (Delta 5, 8, 11, 14, 17), Sn1-Lpc (20:5) [extracellular] -> 1-Eicosapentenoylglycerophosphocholine (Delta 5, 8, 11, 14, 17), Sn1-Lpc (20:5) [cytoplasm] | several | 3.6.3.44, 3.6.3.1 | - | -
Transport of 1-Docosatetraenoylglycerophosphocholine (Delta 7, 10, 13, 16), Sn1-Lpc (22:4) | Adenosine Triphosphate [cytoplasm] + Water [cytoplasm] + 1-Docosatetraenoylglycerophosphocholine (Delta 7, 10, 13, 16), Sn1-Lpc (22:4) [cytoplasm] -> Adenosine Diphosphate [cytoplasm] + Proton [cytoplasm] + 1-Docosatetraenoylglycerophosphocholine (Delta 7, 10, 13, 16), Sn1-Lpc (22:4) [extracellular] + Orthophosphate [cytoplasm] | several | 3.6.3.44, 3.6.3.1 | ABCB4 or ABCA1 or ATP8B1 or ATP8B2 or ATP10A | -
Transport of 1-Docosatetraenoylglycerophosphocholine (Delta 7, 10, 13, 16), Sn1-Lpc (22:4), Vescicular | 1-Docosatetraenoylglycerophosphocholine (Delta 7, 10, 13, 16), Sn1-Lpc (22:4) [extracellular] -> 1-Docosatetraenoylglycerophosphocholine (Delta 7, 10, 13, 16), Sn1-Lpc (22:4) [cytoplasm] | several | 3.6.3.44, 3.6.3.1 | - | -
Transport of 1-Docosapentenoylglycerophosphocholine (Delta 7, 10, 13, 16, 19), Sn1-Lpc (22:5)-W3 | Adenosine Triphosphate [cytoplasm] + Water [cytoplasm] + 1-Docosapentenoylglycerophosphocholine (Delta 7, 10, 13, 16, 19), Sn1-Lpc (22:5)-W3 [cytoplasm] -> Adenosine Diphosphate [cytoplasm] + Proton [cytoplasm] + 1-Docosapentenoylglycerophosphocholine (Delta 7, 10, 13, 16, 19), Sn1-Lpc (22:5)-W3 [extracellular] + Orthophosphate [cytoplasm] | several | 3.6.3.44, 3.6.3.1 | ABCB4 or ABCA1 or ATP8B1 or ATP8B2 or ATP10A | -
Transport of 1-Docosapentenoylglycerophosphocholine (Delta 7, 10, 13, 16, 19), Sn1-Lpc (22:5)-W3, Vescicular | 1-Docosapentenoylglycerophosphocholine (Delta 7, 10, 13, 16, 19), Sn1-Lpc (22:5)-W3 [extracellular] -> 1-Docosapentenoylglycerophosphocholine (Delta 7, 10, 13, 16, 19), Sn1-Lpc (22:5)-W3 [cytoplasm] | several | 3.6.3.44, 3.6.3.1 | - | -
Transport of 1-Docosapentenoylglycerophosphocholine (Delta 4, 7, 10, 13, 16), Sn1-Lpc (22:5)-W6 | Adenosine Triphosphate [cytoplasm] + Water [cytoplasm] + 1-Docosapentenoylglycerophosphocholine (Delta 4, 7, 10, 13, 16), Sn1-Lpc (22:5)-W6 [cytoplasm] -> Adenosine Diphosphate [cytoplasm] + Proton [cytoplasm] + 1-Docosapentenoylglycerophosphocholine (Delta 4, 7, 10, 13, 16), Sn1-Lpc (22:5)-W6 [extracellular] + Orthophosphate [cytoplasm] | several | 3.6.3.44, 3.6.3.1 | ABCB4 or ABCA1 or ATP8B1 or ATP8B2 or ATP10A | -
Transport of 1-Docosapentenoylglycerophosphocholine (Delta 4, 7, 10, 13, 16), Sn1-Lpc (22:5)-W6, Vescicular | 1-Docosapentenoylglycerophosphocholine (Delta 4, 7, 10, 13, 16), Sn1-Lpc (22:5)-W6 [extracellular] -> 1-Docosapentenoylglycerophosphocholine (Delta 4, 7, 10, 13, 16), Sn1-Lpc (22:5)-W6 [cytoplasm] | several | 3.6.3.44, 3.6.3.1 | - | -
Transport of 1-Lignocericylglycerophosphocholine (24:0), Lysopc A C24 | Adenosine Triphosphate [cytoplasm] + Water [cytoplasm] + 1-Lignocericylglycerophosphocholine (24:0), Lysopc A C24 [cytoplasm] -> Adenosine Diphosphate [cytoplasm] + Proton [cytoplasm] + 1-Lignocericylglycerophosphocholine (24:0), Lysopc A C24 [extracellular] + Orthophosphate [cytoplasm] | several | 3.6.3.44, 3.6.3.1 | ABCB4 or ABCA1 or ATP8B1 or ATP8B2 or ATP10A | -
Transport of 1-Lignocericylglycerophosphocholine (24:0), Lysopc A C24, Vescicular | 1-Lignocericylglycerophosphocholine (24:0), Lysopc A C24 [extracellular] -> 1-Lignocericylglycerophosphocholine (24:0), Lysopc A C24 [cytoplasm] | several | 3.6.3.44, 3.6.3.1 | - | -
Transport of 1-Oleoylglycerophosphocholine (Delta 9) | Adenosine Triphosphate [cytoplasm] + Water [cytoplasm] + 1-Oleoylglycerophosphocholine (Delta 9) [cytoplasm] -> Adenosine Diphosphate [cytoplasm] + Proton [cytoplasm] + 1-Oleoylglycerophosphocholine (Delta 9) [extracellular] + Orthophosphate [cytoplasm] | several | 3.6.3.44, 3.6.3.1 | ABCB4 or ABCA1 or ATP8B1 or ATP8B2 or ATP10A | -
Transport of 1-Oleoylglycerophosphocholine (Delta 9), Vescicular | 1-Oleoylglycerophosphocholine (Delta 9) [extracellular] -> 1-Oleoylglycerophosphocholine (Delta 9) [cytoplasm] | several | 3.6.3.44, 3.6.3.1 | - | -
Transport of 1-Palmitoleoylglycerophosphocholine (Delta 9) | Adenosine Triphosphate [cytoplasm] + Water [cytoplasm] + 1-Palmitoleoylglycerophosphocholine (Delta 9) [cytoplasm] -> Adenosine Diphosphate [cytoplasm] + Proton [cytoplasm] + 1-Palmitoleoylglycerophosphocholine (Delta 9) [extracellular] + Orthophosphate [cytoplasm] | several | 3.6.3.44, 3.6.3.1 | ABCB4 or ABCA1 or ATP8B1 or ATP8B2 or ATP10A | -
Transport of 1-Palmitoleoylglycerophosphocholine (Delta 9), Vescicular | 1-Palmitoleoylglycerophosphocholine (Delta 9) [extracellular] -> 1-Palmitoleoylglycerophosphocholine (Delta 9) [cytoplasm] | several | 3.6.3.44, 3.6.3.1 | - | -
Transport of 1-Stearoylglycerophosphocholine | Adenosine Triphosphate [cytoplasm] + Water [cytoplasm] + 1-Stearoylglycerophosphocholine [cytoplasm] -> Adenosine Diphosphate [cytoplasm] + Proton [cytoplasm] + 1-Stearoylglycerophosphocholine [extracellular] + Orthophosphate [cytoplasm] | several | 3.6.3.44, 3.6.3.1 | ABCB4 or ABCA1 or ATP8B1 or ATP8B2 or ATP10A | -
Transport of 1-Stearoylglycerophosphocholine, Vescicular | 1-Stearoylglycerophosphocholine [extracellular] -> 1-Stearoylglycerophosphocholine [cytoplasm] | several | 3.6.3.44, 3.6.3.1 | - | -
Transport of 1-Didecanoylglycerophosphoethanolamine (C12:0 Pe) | Adenosine Triphosphate [cytoplasm] + Water [cytoplasm] + 1-Didecanoylglycerophosphoethanolamine (C12:0 Pe) [cytoplasm] -> Adenosine Diphosphate [cytoplasm] + Proton [cytoplasm] + 1-Didecanoylglycerophosphoethanolamine (C12:0 Pe) [extracellular] + Orthophosphate [cytoplasm] | several | 3.6.3.1 | ATP11A or ATP11C | -
Transport of 1-Didecanoylglycerophosphoethanolamine (C12:0 Pe), Vescicular | 1-Didecanoylglycerophosphoethanolamine (C12:0 Pe) [extracellular] -> 1-Didecanoylglycerophosphoethanolamine (C12:0 Pe) [cytoplasm] | several | 3.6.3.44, 3.6.3.1 | - | -
Transport of 1-Tridecanoylglycerophosphoethanolamine (C13:0 Pe) | Adenosine Triphosphate [cytoplasm] + Water [cytoplasm] + 1-Tridecanoylglycerophosphoethanolamine (C13:0 Pe) [cytoplasm] -> Adenosine Diphosphate [cytoplasm] + Proton [cytoplasm] + 1-Tridecanoylglycerophosphoethanolamine (C13:0 Pe) [extracellular] + Orthophosphate [cytoplasm] | several | 3.6.3.1 | ATP11A or ATP11C | -
Transport of 1-Tridecanoylglycerophosphoethanolamine (C13:0 Pe), Vescicular | 1-Tridecanoylglycerophosphoethanolamine (C13:0 Pe) [extracellular] -> 1-Tridecanoylglycerophosphoethanolamine (C13:0 Pe) [cytoplasm] | several | 3.6.3.44, 3.6.3.1 | - | -
Transport of 1-Myristoylglycerophosphoethanolamine (C14:0 Pe) | Adenosine Triphosphate [cytoplasm] + Water [cytoplasm] + 1-Myristoylglycerophosphoethanolamine (C14:0 Pe) [cytoplasm] -> Adenosine Diphosphate [cytoplasm] + Proton [cytoplasm] + 1-Myristoylglycerophosphoethanolamine (C14:0 Pe) [extracellular] + Orthophosphate [cytoplasm] | several | 3.6.3.1 | ATP11A or ATP11C | -
Transport of 1-Myristoylglycerophosphoethanolamine (C14:0 Pe), Vescicular | 1-Myristoylglycerophosphoethanolamine (C14:0 Pe) [extracellular] -> 1-Myristoylglycerophosphoethanolamine (C14:0 Pe) [cytoplasm] | several | 3.6.3.44, 3.6.3.1 | - | -
Transport of 1-Pentadecanoylglycerophosphoethanolamine (C15:0 Pe) | Adenosine Triphosphate [cytoplasm] + Water [cytoplasm] + 1-Pentadecanoylglycerophosphoethanolamine (C15:0 Pe) [cytoplasm] -> Adenosine Diphosphate [cytoplasm] + Proton [cytoplasm] + 1-Pentadecanoylglycerophosphoethanolamine (C15:0 Pe) [extracellular] + Orthophosphate [cytoplasm] | several | 3.6.3.1 | ATP11A or ATP11C | -
Transport of 1-Pentadecanoylglycerophosphoethanolamine (C15:0 Pe), Vescicular | 1-Pentadecanoylglycerophosphoethanolamine (C15:0 Pe) [extracellular] -> 1-Pentadecanoylglycerophosphoethanolamine (C15:0 Pe) [cytoplasm] | several | 3.6.3.44, 3.6.3.1 | - | -
Transport of 1-Hexadecenoylglycerophosphoethanolamine (C16:1 Pe, Delta 9) | Adenosine Triphosphate [cytoplasm] + Water [cytoplasm] + 1-Hexadecenoylglycerophosphoethanolamine (C16:1 Pe, Delta 9) [cytoplasm] -> Adenosine Diphosphate [cytoplasm] + Proton [cytoplasm] + 1-Hexadecenoylglycerophosphoethanolamine (C16:1 Pe, Delta 9) [extracellular] + Orthophosphate [cytoplasm] | several | 3.6.3.1 | ATP11A or ATP11C | -
Transport of 1-Hexadecenoylglycerophosphoethanolamine (C16:1 Pe, Delta 9), Vescicular | 1-Hexadecenoylglycerophosphoethanolamine (C16:1 Pe, Delta 9) [extracellular] -> 1-Hexadecenoylglycerophosphoethanolamine (C16:1 Pe, Delta 9) [cytoplasm] | several | 3.6.3.44, 3.6.3.1 | - | -
Transport of 1-Heptadecanoylglycerophosphoethanolamine (C17:0 Pe) | Adenosine Triphosphate [cytoplasm] + Water [cytoplasm] + 1-Heptadecanoylglycerophosphoethanolamine (C17:0 Pe) [cytoplasm] -> Adenosine Diphosphate [cytoplasm] + Proton [cytoplasm] + 1-Heptadecanoylglycerophosphoethanolamine (C17:0 Pe) [extracellular] + Orthophosphate [cytoplasm] | several | 3.6.3.1 | ATP11A or ATP11C | -
Transport of 1-Heptadecanoylglycerophosphoethanolamine (C17:0 Pe), Vescicular | 1-Heptadecanoylglycerophosphoethanolamine (C17:0 Pe) [extracellular] -> 1-Heptadecanoylglycerophosphoethanolamine (C17:0 Pe) [cytoplasm] | several | 3.6.3.44, 3.6.3.1 | - | -
1-Eicosatrienoylglycerophosphoethanolamine (Delta 11, 14, 17), Lpe (20:3) | Adenosine Triphosphate [cytoplasm] + Water [cytoplasm] + 1-Eicosatrienoylglycerophosphoethanolamine (Delta 11, 14, 17), Lpe (20:3) [cytoplasm] -> Adenosine Diphosphate [cytoplasm] + Proton [cytoplasm] + 1-Eicosatrienoylglycerophosphoethanolamine (Delta 11, 14, 17), Lpe (20:3) [extracellular] + Orthophosphate [cytoplasm] | several | 3.6.3.1 | ATP11A or ATP11C | -
1-Eicosatrienoylglycerophosphoethanolamine (Delta 11, 14, 17), Lpe (20:3), Vescicular | 1-Eicosatrienoylglycerophosphoethanolamine (Delta 11, 14, 17), Lpe (20:3) [extracellular] -> 1-Eicosatrienoylglycerophosphoethanolamine (Delta 11, 14, 17), Lpe (20:3) [cytoplasm] | several | 3.6.3.44, 3.6.3.1 | - | -
Transport of 1-Docosahexenoylglyceroethanolamine (Delta 4, 7, 10, 13, 16, 19), Lpe (22:6) | Adenosine Triphosphate [cytoplasm] + Water [cytoplasm] + 1-Docosahexenoylglyceroethanolamine (Delta 4, 7, 10, 13, 16, 19), Lpe (22:6) [cytoplasm] -> Adenosine Diphosphate [cytoplasm] + Proton [cytoplasm] + 1-Docosahexenoylglyceroethanolamine (Delta 4, 7, 10, 13, 16, 19), Lpe (22:6) [extracellular] + Orthophosphate [cytoplasm] | several | 3.6.3.1 | ATP11A or ATP11C | -
Transport of 1-Docosahexenoylglyceroethanolamine (Delta 4, 7, 10, 13, 16, 19), Lpe (22:6), Vescicular | 1-Docosahexenoylglyceroethanolamine (Delta 4, 7, 10, 13, 16, 19), Lpe (22:6) [extracellular] -> 1-Docosahexenoylglyceroethanolamine (Delta 4, 7, 10, 13, 16, 19), Lpe (22:6) [cytoplasm] | several | 3.6.3.44, 3.6.3.1 | - | -
Transport of 2-Linoleoylglycerophosphoethanolamine | Adenosine Triphosphate [cytoplasm] + Water [cytoplasm] + 2-Linoleoylglycerophosphoethanolamine [cytoplasm] -> Adenosine Diphosphate [cytoplasm] + Proton [cytoplasm] + 2-Linoleoylglycerophosphoethanolamine [extracellular] + Orthophosphate [cytoplasm] | several | 3.6.3.1 | ATP11A or ATP11C | -
Transport of 2-Linoleoylglycerophosphoethanolamine, Vescicular | 2-Linoleoylglycerophosphoethanolamine [extracellular] -> 2-Linoleoylglycerophosphoethanolamine [cytoplasm] | several | 3.6.3.44, 3.6.3.1 | - | -
Transport of 1-Arachidonoyl-Sn-Glycero-3-Phosphoethanolamine | Adenosine Triphosphate [cytoplasm] + Water [cytoplasm] + 1-Arachidonoyl-Sn-Glycero-3-Phosphoethanolamine [cytoplasm] -> Adenosine Diphosphate [cytoplasm] + Proton [cytoplasm] + 1-Arachidonoyl-Sn-Glycero-3-Phosphoethanolamine [extracellular] + Orthophosphate [cytoplasm] | several | 3.6.3.1 | ATP11A or ATP11C | -
Transport of 1-Arachidonoyl-Sn-Glycero-3-Phosphoethanolamine, Vescicular | 1-Arachidonoyl-Sn-Glycero-3-Phosphoethanolamine [extracellular] -> 1-Arachidonoyl-Sn-Glycero-3-Phosphoethanolamine [cytoplasm] | several | 3.6.3.44, 3.6.3.1 | - | -
Transport of 1-Dihomo-Linolenoylglycerophosphoethanolamine (20:3, Delta 8, 11, 14) | Adenosine Triphosphate [cytoplasm] + Water [cytoplasm] + 1-Dihomo-Linolenoylglycerophosphoethanolamine (20:3, Delta 8, 11, 14) [cytoplasm] -> Adenosine Diphosphate [cytoplasm] + Proton [cytoplasm] + 1-Dihomo-Linolenoylglycerophosphoethanolamine (20:3, Delta 8, 11, 14) [extracellular] + Orthophosphate [cytoplasm] | several | 3.6.3.1 | ATP11A or ATP11C | -
Transport of 1-Dihomo-Linolenoylglycerophosphoethanolamine (20:3, Delta 8, 11, 14), Vescicular | 1-Dihomo-Linolenoylglycerophosphoethanolamine (20:3, Delta 8, 11, 14) [extracellular] -> 1-Dihomo-Linolenoylglycerophosphoethanolamine (20:3, Delta 8, 11, 14) [cytoplasm] | several | 3.6.3.44, 3.6.3.1 | - | -
Transport of 1-Linoleoylglycerophosphoethanolamine (Delta 9, 12) | Adenosine Triphosphate [cytoplasm] + Water [cytoplasm] + 1-Linoleoylglycerophosphoethanolamine (Delta 9,12) [cytoplasm] -> Adenosine Diphosphate [cytoplasm] + Proton [cytoplasm] + 1-Linoleoylglycerophosphoethanolamine (Delta 9,12) [extracellular] + Orthophosphate [cytoplasm] | several | 3.6.3.1 | ATP11A or ATP11C | -
Transport of 1-Linoleoylglycerophosphoethanolamine (Delta 9, 12), Vescicular | 1-Linoleoylglycerophosphoethanolamine (Delta 9,12) [extracellular] -> 1-Linoleoylglycerophosphoethanolamine (Delta 9,12) [cytoplasm] | several | 3.6.3.44, 3.6.3.1 | - | -
Transport of 1-Palmitoylglycerophosphoethanolamine | Adenosine Triphosphate [cytoplasm] + Water [cytoplasm] + 1-Palmitoylglycerophosphoethanolamine [cytoplasm] -> Adenosine Diphosphate [cytoplasm] + Proton [cytoplasm] + 1-Palmitoylglycerophosphoethanolamine [extracellular] + Orthophosphate [cytoplasm] | several | 3.6.3.1 | ATP11A or ATP11C | -
Transport of 1-Palmitoylglycerophosphoethanolamine, Vescicular | 1-Palmitoylglycerophosphoethanolamine [extracellular] -> 1-Palmitoylglycerophosphoethanolamine [cytoplasm] | several | 3.6.3.1 | - | -
Transport of 1-Oleoylglycerophosphoethanolamine (Delta 9) | Adenosine Triphosphate [cytoplasm] + Water [cytoplasm] + 1-Oleoylglycerophosphoethanolamine (Delta 9) [cytoplasm] -> Adenosine Diphosphate [cytoplasm] + Proton [cytoplasm] + 1-Oleoylglycerophosphoethanolamine (Delta 9) [extracellular] + Orthophosphate [cytoplasm] | several | 3.6.3.1 | ATP11A or ATP11C | -
Transport of 1-Oleoylglycerophosphoethanolamine (Delta 9), Vescicular | 1-Oleoylglycerophosphoethanolamine (Delta 9) [extracellular] -> 1-Oleoylglycerophosphoethanolamine (Delta 9) [cytoplasm] | several | 3.6.3.1 | - | -
Transport of 1-Palmitoylglycerophosphocholine | Adenosine Triphosphate [cytoplasm] + Water [cytoplasm] + 1-Palmitoylglycerophosphocholine [cytoplasm] -> Adenosine Diphosphate [cytoplasm] + Proton [cytoplasm] + 1-Palmitoylglycerophosphocholine [extracellular] + Orthophosphate [cytoplasm] | several | 3.6.3.44, 3.6.3.1 | ABCB4 or ABCA1 or ATP8B1 or ATP8B2 or ATP10A | -
Transport of 1-Palmitoylglycerophosphocholine, Vescicular | 1-Palmitoylglycerophosphocholine [extracellular] -> 1-Palmitoylglycerophosphocholine [cytoplasm] | several | 3.6.3.44, 3.6.3.1 | - | -
Transport of 1-Stearoylglycerophosphoethanolamine | Adenosine Triphosphate [cytoplasm] + Water [cytoplasm] + 1-Stearoylglycerophosphoethanolamine [cytoplasm] -> Adenosine Diphosphate [cytoplasm] + Proton [cytoplasm] + 1-Stearoylglycerophosphoethanolamine [extracellular] + Orthophosphate [cytoplasm] | several | 3.6.3.1 | ATP11A or ATP11C | -
Transport of 1-Stearoylglycerophosphoethanolamine, Vescicular | 1-Stearoylglycerophosphoethanolamine [extracellular] -> 1-Stearoylglycerophosphoethanolamine [cytoplasm] | several | 3.6.3.1 | - | -
Transport of Phylloquinone | Adenosine Triphosphate [cytoplasm] + Water [cytoplasm] + Phylloquinone [extracellular] -> Adenosine Diphosphate [cytoplasm] + Proton [cytoplasm] + Phylloquinone [cytoplasm] + Orthophosphate [cytoplasm] | several | 2.7.8.11 | - | -
Transport of Vitamin K into Lymph | Phylloquinone [cytoplasm] -> Phylloquinone [extracellular] | several | - | - | -
Phosphatidylserine Flippase | Adenosine Triphosphate [cytoplasm] + Water [cytoplasm] + Phosphatidylserine [extracellular] -> Adenosine Diphosphate [cytoplasm] + Proton [cytoplasm] + Orthophosphate [cytoplasm] + Phosphatidylserine [cytoplasm] | several | - | ATP8A1 or ATP10A | 10856717
Phosphatidylserine Transport by ABCa1 | Adenosine Triphosphate [cytoplasm] + Water [cytoplasm] + Phosphatidylserine [cytoplasm] -> Adenosine Diphosphate [cytoplasm] + Proton [cytoplasm] + Orthophosphate [cytoplasm] + Phosphatidylserine [extracellular] | several | - | ABCA1 | -
Transport of Phosphatidylserine | Phosphatidylserine [extracellular] <-> Phosphatidylserine [cytoplasm] | several | - | - | -
Postulated Transport Reaction | Riboflavin [extracellular] <-> Riboflavin [cytoplasm] | several | - | - | -
Secretion of Riboflavin | Adenosine Triphosphate [cytoplasm] + Water [cytoplasm] + Riboflavin [cytoplasm] -> Adenosine Diphosphate [cytoplasm] + Proton [cytoplasm] + Orthophosphate [cytoplasm] + Riboflavin [extracellular] | several | - | SLC52A2 or SLC52A1 | -
ATP-Binding Cassette (ABC) Tcdb:3.A.1.211.1 | Adenosine Triphosphate [cytoplasm] + Water [cytoplasm] + Stearidonic Acid C18:4, N-3 [cytoplasm] -> Adenosine Diphosphate [cytoplasm] + Proton [cytoplasm] + Orthophosphate [cytoplasm] + Stearidonic Acid C18:4, N-3 [extracellular] | several | 1.3.3.6 | ABCA1 | -
Fatty Acid Transport via Diffusion | Stearidonic Acid C18:4, N-3 [extracellular] <-> Stearidonic Acid C18:4, N-3 [cytoplasm] | several | - | - | -
ATP-Binding Cassette (ABC) Tcdb:3.A.1.211.1 | Adenosine Triphosphate [cytoplasm] + Water [cytoplasm] + Tetradecanoic Acid [cytoplasm] -> Adenosine Diphosphate [cytoplasm] + Proton [cytoplasm] + Orthophosphate [cytoplasm] + Tetradecanoic Acid [extracellular] | several | 2.3.1.86 | ABCA1 | -
Uptake of Hexadecanoate | Adenosine Triphosphate [cytoplasm] + Coenzyme A [cytoplasm] + Tetradecanoic Acid [extracellular] -> Adenosine Monophosphate [cytoplasm] + Diphosphate [cytoplasm] + Myristoyl Coenzyme A [cytoplasm] | several | - | - | -
Tetradecanoate (Transport) | Tetradecanoic Acid [extracellular] <-> Tetradecanoic Acid [cytoplasm] | several | - | SLC27A2 | -
Transport of Thiamine | Adenosine Triphosphate [cytoplasm] + Water [cytoplasm] + Thiamin [cytoplasm] -> Adenosine Diphosphate [cytoplasm] + Proton [cytoplasm] + Orthophosphate [cytoplasm] + Thiamin [extracellular] | several | - | - | 12645798
Thiamine Transprot (Passive - Red Blood Cell) | Thiamin [extracellular] <-> Thiamin [cytoplasm] | several | - | - | -
Boundary reactions, extracellular, leaves the system: 5Alpha-Cholest-7-En-3Beta-Ol.

Subsystem: Transport, extracellular